Pathway: Sulfur cycle - Silicimonas algicola
KEGG pathway salo01320
Organism: Silicimonas algicola (Prokaryotes > Bacteria > Alphaproteobacteria > Silicimonas)
The steps and any description are KEGG's general ones. This genome's genes are matched to them by orthology.
Class: Pathway map

Reactions:
  Sulfate => Adenylyl sulfate. ATP + Sulfate <=> Diphosphate + Adenylyl sulfate (R00529, EC 2.7.7.4). Catalysed by sulfate adenylyltransferase: EF888_17330.
  3'-Phosphoadenylyl sulfate => Sulfite. Thioredoxin + 3'-Phosphoadenylyl sulfate <=> Thioredoxin disulfide + Sulfite + Adenosine 3',5'-bisphosphate (R02021, EC 1.8.4.8). Catalysed by phosphoadenosine phosphosulfate reductase: EF888_16490.
  Sulfite => Hydrogen sulfide. Hydrogen sulfide + 3 NADP+ + 3 H2O <=> Sulfite + 3 NADPH + 3 H+ (R00858, EC 1.8.1.2). Catalysed by sulfite reductase (NADPH) hemoprotein beta-component: EF888_16485.
  Thiosulfate => Sulfate. Thiosulfate + 5 H2O + 8 Ferricytochrome c <=> 2 Sulfate + 8 Ferrocytochrome c + 10 H+ (R10151). Catalysed by L-cysteine S-thiosulfotransferase: soxA (EF888_14350); L-cysteine S-thiosulfotransferase: soxX (EF888_14365); S-sulfosulfanyl-L-cysteine sulfohydrolase: soxB (EF888_14345); sulfane dehydrogenase subunit SoxC: soxC (EF888_14340); sulfur-oxidizing protein SoxY: soxY (EF888_14360), EF888_19370, EF888_19420; sulfur-oxidizing protein SoxZ: soxZ (EF888_14355); S-disulfanyl-L-cysteine oxidoreductase SoxD: EF888_14335.
  Hydrogen sulfide => Sulfur. Hydrogen sulfide + 2 Ferricytochrome c <=> Sulfur + 2 Ferrocytochrome c + 2 H+ (R09499, EC 1.8.2.3). Catalysed by sulfide dehydrogenase [flavocytochrome c] flavoprotein chain: EF888_14325.
  Hydrogen sulfide => L-Cysteine. O-Acetyl-L-serine + Hydrogen sulfide <=> L-Cysteine + Acetate (R00897, EC 2.5.1.47). Catalysed by cysteine synthase: EF888_01795, EF888_05440, EF888_13230, cysK (EF888_15515).

Modules complete in this genome:
  Cysteine biosynthesis, serine => cysteine (M00021)
  Sulfur oxidation, SOX system, thiosulfate => sulfate (M00595)
